# Valine Biosynthesis (PW405256)

Organism: Pantoea agglomerans IG1
Category: Metabolic
Propagated by homology from PW000812

## Description
The pathway of valine biosynthesis starts with pyruvic acid interacting with a hydrogen ion through a acetolactate synthase / acetohydroxybutanoate synthase or a acetohydroxybutanoate synthase / acetolactate synthase resulting in the release of carbon dioxide and (S)-2-acetolactate. The latter compound then interacts with a hydrogen ion through an NADPH driven acetohydroxy acid isomeroreductase resulting in the release of a NADP and an (R) 2,3-dihydroxy-3-methylvalerate. The latter compound is then dehydrated by a dihydroxy acid dehydratase resulting in the release of water and isovaleric acid. Isovaleric acid interacts with an L-glutamic acid through a Valine Transaminase resulting in a oxoglutaric acid and an L-valine. L-valine is then transported into the periplasmic space through a L-valine efflux transporter.